AGORA2 Enterococcus faecalis 599: Benzoate degradation
Organism: Enterococcus faecalis 599
3 reactions and 2 genes.

1. 4-oxalocrotonate tautomerase (2HMCOXT), EC 5.3.2.6
   2-Hydroxymuconate <-> 4-Oxalocrotonate  (cytosol)
   Genes: HMPREF1327_RS08275

2. 4-Oxalocrotonate decarboxylase (OXALCDCL)
   H2O + H+ + 4-Oxalocrotonate <-> 4-Hydroxy-2-oxopentanoate + CO2  (cytosol)
   Genes: WP_002355939.1

3. 4-hydroxy-3-polyprenylbenzoate carboxy-lyase (HPPBZCL)
   2-Polyprenylphenol + CO2 <-> 4-Hydroxy-3-polyprenylbenzoate + H+  (cytosol)
   Genes: WP_002355939.1